Transport, extracellular in Paenibacillus polymyxa
Subsystem of Paenibacillus_polymyxa_IIF5SW_B3 (RamanLab/Metabolic-Modelling-of-the-ISS-Microbiome), a genome-scale metabolic model of Paenibacillus polymyxa. It holds 9 reactions and 7 genes.
The model file names no subsystems; reactions are grouped by the subsystem or pathway that their identifiers have in BiGG, VMH, KEGG or MetaCyc, so a group may be only a fragment of its pathway.

reaction | equation | compartment | EC | gene rule | PMID
Xanthosine transport via proton symport | H+ [extracellular space] + Xanthosine [extracellular space] ⇌ H+ [cytosol] + Xanthosine [cytosol] | several | - | HUN97_21605 | -
Aspartate-H+ symport | L-Aspartate [extracellular space] + H+ [extracellular space] ⇌ L-Aspartate [cytosol] + H+ [cytosol] | several | - | HUN97_20350 | -
phosphate transport in/out via three Na+ symporter | Phosphate [extracellular space] + 3 Na+ [extracellular space] ⇌ Phosphate [cytosol] + 3 Na+ [cytosol] | several | 2.A.58.-.- | HUN97_09770 | -
GLUt2 | L-Glutamate [extracellular space] + H+ [extracellular space] ⇌ L-Glutamate [cytosol] + H+ [cytosol] | several | - | HUN97_20350 | -
Hypoxanthine ion-coupled transport | H+ [extracellular space] + HYXN [extracellular space] ⇌ H+ [cytosol] + HYXN [cytosol] | several | - | HUN97_22420 | -
Lactose transport via proton symport | H+ [extracellular space] + LACT [extracellular space] ⇌ H+ [cytosol] + LACT [cytosol] | several | - | HUN97_01625 | -
D-mannose transport in via proton symport | H+ [extracellular space] + D-Mannose [extracellular space] ⇌ H+ [cytosol] + D-Mannose [cytosol] | several | - | HUN97_01450 and HUN97_23830 | -
CO2 transporter via diffusion | CO2 [extracellular space] ⇌ CO2 [cytosol] | several | - | - | -
calcium transport in/out via proton antiporter | Ca2+ [extracellular space] + H+ [cytosol] → H+ [extracellular space] + Ca2+ [cytosol] | several | 2.A.19.-.- | - | -

Genes: HUN97_21605, HUN97_20350, HUN97_09770, HUN97_22420, HUN97_01625, HUN97_01450, HUN97_23830